Achromobacter xylosoxidans PCF1_G1388 (cristalzucsd/Achromobacter_xylosoxidans): Lipopolysaccharide Biosynthesis / Recycling
Organism: Achromobacter xylosoxidans
40 reactions and 30 genes.
The model file names no subsystems; reactions are grouped by the subsystem or pathway that their identifiers have in BiGG, VMH, KEGG or MetaCyc, so a group may be only a fragment of its pathway.

reaction | equation | compartment | EC | gene rule | PMID
KDOPS: 3-deoxy -D-manno-octulosonic -acid 8-phosphate synthase | Phosphoenolpyruvate + H2O + D-Arabinose 5-phosphate → Phosphate + 3-Deoxy-D-manno-octulosonate 8-phosphate | cytoplasm | 2.5.1.55 | fig|222.277.peg.278 | -
KDOPP: 3-deoxy-manno-octulosonate-8-phosphatase | H2O + 3-Deoxy-D-manno-octulosonate 8-phosphate → Phosphate + 3-Deoxy-D-manno-2-octulosonate | cytoplasm | 3.1.3.45 | fig|222.277.peg.4330 | -
KDOCT2: 3-deoxy-manno-octulosonate cytidylyltransferase | CTP + 3-Deoxy-D-manno-2-octulosonate → Diphosphate + CMP-3-deoxy-D-manno-octulosonate | cytoplasm | 2.7.7.38 | fig|222.277.peg.188 | -
MOAT: 3-deoxy-D-manno-octulosonic acid transferase | CMP-3-deoxy-D-manno-octulosonate + 2,3,2'3'-Tetrakis(beta-hydroxymyristoyl)-D-glucosaminyl-1,6-beta-D-glucosamine 1,4'-bisphosphate → H+ + CMP + KDO-lipid IV(A) | cytoplasm | 2.4.99.12 | fig|222.277.peg.4183 | -
MOAT2: 3-deoxy-D-manno-octulosonic acid transferase | CMP-3-deoxy-D-manno-octulosonate + KDO-lipid IV(A) → H+ + CMP + KDO(2)-lipid IV(A) | cytoplasm | 2.4.99.13 | fig|222.277.peg.4183 | -
EDTXS1: Endotoxin Synthesis (lauroyl transferase) | Dodecanoyl-ACP (n-C12:0ACP) + KDO(2)-lipid IV(A) → KDO(2)-lipid IV(A) with laurate + Acyl carrier protein | cytoplasm | 2.3.1.241 | fig|222.277.peg.4216 or fig|222.277.peg.4216 | -
UAGAAT: UDP-N-acetylglucosamine acyltransferase | UDP-N-acetyl-D-glucosamine + (R)-3-Hydroxytetradecanoyl-[acyl-carrier protein] ⇌ UDP-3-O-(3-hydroxytetradecanoyl)-N-acetylglucosamine + Acyl carrier protein | cytoplasm | 2.3.1.129 | fig|222.277.peg.1464 | -
UHGADA: UDP-3-O-acetylglucosamine deacetylase | UDP-3-O-(3-hydroxytetradecanoyl)-N-acetylglucosamine + H2O → Acetate + UDP-3-O-(3-hydroxytetradecanoyl)-D-glucosamine | cytoplasm | 3.5.1.108 | fig|222.277.peg.3150 | -
U23GAAT: UDP-3-O-(3-hydroxymyristoyl)glucosamine acyltransferase | UDP-3-O-(3-hydroxytetradecanoyl)-D-glucosamine + (R)-3-Hydroxytetradecanoyl-[acyl-carrier protein] → H+ + UDP-2,3-bis(3-hydroxytetradecanoyl)glucosamine + Acyl carrier protein | cytoplasm | 2.3.1.191 | fig|222.277.peg.1466 | -
USHD: UDP-sugar hydrolase | UDP-2,3-bis(3-hydroxytetradecanoyl)glucosamine + H2O → 2 H+ + UMP + 2,3-Bis(3-hydroxytetradecanoyl)-beta-D-glucosaminyl 1-phosphate | cytoplasm | 3.6.1.54 | fig|222.277.peg.5611 | -
LPADSS: Lipid A disaccaride synthase | 2,3-Bis(3-hydroxytetradecanoyl)-beta-D-glucosaminyl 1-phosphate + UDP-2,3-bis(3-hydroxytetradecanoyl)glucosamine → H+ + Lipid A Disaccharide + UDP | cytoplasm | 2.4.1.182 | fig|222.277.peg.1463 | -
TDSK: Tetraacyldisaccharide 4'kinase | ATP + Lipid A Disaccharide → H+ + ADP + 2,3,2'3'-Tetrakis(beta-hydroxymyristoyl)-D-glucosaminyl-1,6-beta-D-glucosamine 1,4'-bisphosphate | cytoplasm | 2.7.1.130 | fig|222.277.peg.191 | -
EDTXS2: Endotoxin Synthesis (myristoyl transferase) | KDO(2)-lipid IV(A) with laurate + Myristoyl-ACP (n-C14:0ACP) → KDO(2)-lipid (A) + Acyl carrier protein | cytoplasm | 2.3.1.243 | fig|222.277.peg.4215 | -
LIPAabcpp: Lipid A transport via ABC system (periplasm) | KDO(2)-lipid (A) [cytoplasm] + ATP [cytoplasm] + H2O [cytoplasm] → H+ [cytoplasm] + ADP [cytoplasm] + Phosphate [cytoplasm] + KDO(2)-lipid (A) [periplasm] | several | - | fig|222.277.peg.2134 | -
HEPT1: Heptosyltransferase I (LPS core synthesis) | ADP-L-glycero-D-manno-heptose + KDO(2)-lipid (A) → H+ + Heptosyl-kdo2-lipidA + ADP | cytoplasm | 2.4 | fig|222.277.peg.4182 | -
HEPT2: Heptosyltransferase II (LPS core synthesis) | ADP-L-glycero-D-manno-heptose + Heptosyl-kdo2-lipidA → H+ + ADP + Heptosyl-heptosyl-kdo2-lipidA | cytoplasm | 2 | fig|222.277.peg.5478 | -
EDTXS3: Endotoxin Synthesis (palmitoleoyl ACP) | Cis-hexadec-9-enoyl-[acyl-carrier protein] (n-C16:1) + KDO(2)-lipid IV(A) → KDO(2)-lipid IV(A) with palmitoleoyl + Acyl carrier protein | cytoplasm | - | fig|222.277.peg.4215 | -
EDTXS4: Endotoxin Synthesis (myristoyl transferase) | KDO(2)-lipid IV(A) with palmitoleoyl + Myristoyl-ACP (n-C14:0ACP) → Cold adapted KDO(2)-lipid (A) + Acyl carrier protein | cytoplasm | - | fig|222.277.peg.4215 | -
LIPACabcpp: Lipid (cold) A transport via ABC system (periplasm) | ATP [cytoplasm] + H2O [cytoplasm] + Cold adapted KDO(2)-lipid (A) [cytoplasm] → H+ [cytoplasm] + Cold adapted KDO(2)-lipid (A) [periplasm] + ADP [cytoplasm] + Phosphate [cytoplasm] | several | - | fig|222.277.peg.2134 | -
CLIPAabctex: Cold lipid A transport via ABC system (periplasm to extracellular) | Cold adapted KDO(2)-lipid (A) [periplasm] + ATP [cytoplasm] + H2O [cytoplasm] → H+ [cytoplasm] + ADP [cytoplasm] + Cold adapted KDO(2)-lipid (A) [extracellular] + Phosphate [cytoplasm] | several | - | fig|222.277.peg.4327 | -
LIPAHT2ex: Core oligosaccharide lipid A:hexadecanoate transferase (n-C16:0) (extracellular membrane) | H+ + Core oligosaccharide lipid A + Hexadecanoate (n-C16:0) → Hepta-acylated core oligosaccharide lipid A (E. coli) + H2O | extracellular | - | fig|222.277.peg.3138 | -
GLCTR1: Glucosyltransferase I (LPS core synthesis) | Inner core oligosaccharide lipid A (E coli) + UDPglucose → H+ + Glucosyl-inner core oligosaccharide lipid A + UDP | cytoplasm | - | fig|222.277.peg.2143 | -
LIPAHTex: Lipid A:hexadecanoate transferase (n-C16:0) (extracellular membrane) | H+ + KDO(2)-lipid (A) + Hexadecanoate (n-C16:0) → Hepta-acylated KDO(2)-lipid (A) + H2O | extracellular | - | fig|222.277.peg.3138 | -
GLCTR3: Glucosyltransferase III (LPS core synthesis) | Glucosyl-galactosyl-glucosyl-inner core oligosaccharide lipid A + UDPglucose → H+ + Glucosyl-glucosyl-galactosyl-glucosyl-inner core oligosaccharide lipid A + UDP | cytoplasm | - | fig|222.277.peg.2141 | -
HEPT4: Heptosyltransferase IV (LPS core synthesis) | ADP-L-glycero-D-manno-heptose + Glucosyl-glucosyl-galactosyl-glucosyl-inner core oligosaccharide lipid A → H+ + ADP + Core oligosaccharide lipid A | cytoplasm | 2.4.1.56 | fig|222.277.peg.1978 | -
COLIPAabcpp: Core oligosaccharide lipid A transport via ABC system (periplasm) | ATP [cytoplasm] + H2O [cytoplasm] + Core oligosaccharide lipid A [cytoplasm] → H+ [cytoplasm] + ADP [cytoplasm] + Phosphate [cytoplasm] + Core oligosaccharide lipid A [periplasm] | several | - | fig|222.277.peg.2134 | -
ECAtpp: Enterobacterial common antigen transferase (flippase, cytoplasm to periplasm) | Undecaprenyl-diphospho N-acetylglucosamine-N-acetylmannosaminuronate-N-acetamido-4,6-dideoxy-D-galactose [cytoplasm] → Undecaprenyl-diphospho N-acetylglucosamine-N-acetylmannosaminuronate-N-acetamido-4,6-dideoxy-D-galactose [periplasm] | several | - | fig|222.277.peg.4233 | -
UPLA4FNT: Undecaprenyl phosphate-L-Ara4FN transferase | Uridine 5''-diphospho-{beta}-4-deoxy-4-formamido-L-arabinose + Undecaprenyl phosphate → Undecaprenyl phosphate-4-amino-4-formyl-L-arabinose + UDP | cytoplasm | - | fig|222.277.peg.3230 | -
K2L4Aabctex: KDO(2)-lipid IV A transport via ABC system (periplasm to extracellular) | ATP [cytoplasm] + KDO(2)-lipid IV(A) [periplasm] + H2O [cytoplasm] → H+ [cytoplasm] + ADP [cytoplasm] + Phosphate [cytoplasm] + KDO(2)-lipid IV(A) [extracellular] | several | - | fig|222.277.peg.4327 | -
ACOLIPAabctex: Arabinose modified core oligosaccharide lipid A transport via ABC system (periplasm to extracellular) | ATP [cytoplasm] + 4-Amino-4-deoxy-L-arabinose modified core oligosaccharide lipid A [periplasm] + H2O [cytoplasm] → H+ [cytoplasm] + ADP [cytoplasm] + Phosphate [cytoplasm] + 4-Amino-4-deoxy-L-arabinose modified core oligosaccharide lipid A [extracellular] | several | - | fig|222.277.peg.4327 | -
ECA4COLIPAabctex: Enterobacterial common antigen (x4) core oligosaccharide lipid A transport via ABC system (periplasm to extracellular) | ATP [cytoplasm] + (enterobacterial common antigen)x4 core oligosaccharide lipid A [periplasm] + H2O [cytoplasm] → H+ [cytoplasm] + ADP [cytoplasm] + Phosphate [cytoplasm] + (enterobacterial common antigen)x4 core oligosaccharide lipid A [extracellular] | several | - | fig|222.277.peg.2411 | -
COLIPAPabctex: Core oligosaccharide lipid A diphosphate transport via ABC system (periplasm to extracellular) | Core oligosaccharide lipid A diphosphate [periplasm] + ATP [cytoplasm] + H2O [cytoplasm] → H+ [cytoplasm] + ADP [cytoplasm] + Phosphate [cytoplasm] + Core oligosaccharide lipid A diphosphate [extracellular] | several | - | fig|222.277.peg.4327 | -
S7PI: Sedoheptulose 7-phosphate isomerase | Sedoheptulose 7-phosphate → D-Glycero-D-manno-heptose 7-phosphate | cytoplasm | 5.3.1.28 | fig|222.277.peg.4314 | -
GMHEPK: D-glycero-D-manno-heptose 7-phosphate kinase | ATP + D-Glycero-D-manno-heptose 7-phosphate → H+ + ADP + D-Glycero-D-manno-heptose 1,7-bisphosphate | cytoplasm | - | fig|222.277.peg.2504 | -
GMHEPPA: D-glycero-D-manno-heptose 1,7-bisphosphate phosphatase | H2O + D-Glycero-D-manno-heptose 1,7-bisphosphate → Phosphate + D-Glycero-D-manno-heptose 1-phosphate | cytoplasm | - | fig|222.277.peg.3082 | -
GMHEPAT: D-glycero-D-manno-hepose 1-phosphate adenyltransferase | H+ + ATP + D-Glycero-D-manno-heptose 1-phosphate → Diphosphate + ADP-D-glycero-D-manno-heptose | cytoplasm | 2.7.7.70 | fig|222.277.peg.3508 or fig|222.277.peg.2504 | -
AGMHE: ADP-D-glycero-D-manno-heptose epimerase | ADP-D-glycero-D-manno-heptose → ADP-L-glycero-D-manno-heptose | cytoplasm | 5.1.3.20 | fig|222.277.peg.2503 | -
HEPT3: Heptosyltransferase III (LPS core synthesis) | ADP-L-glycero-D-manno-heptose + Phospho-heptosyl-heptosyl-kdo2-lipidA → Heptosyl-phospho-heptosyl-heptosyl-kdo2-lipidA + H+ + ADP | cytoplasm | - | fig|222.277.peg.4182 | -
ENLIPAabctex: Phosphoethanolamine lipid A transport via ABC system (periplasm to extracellular) | ATP [cytoplasm] + Phosphoethanolamine KDO(2)-lipid (A) [periplasm] + H2O [cytoplasm] → H+ [cytoplasm] + ADP [cytoplasm] + Phosphate [cytoplasm] + Phosphoethanolamine KDO(2)-lipid (A) [extracellular] | several | - | fig|222.277.peg.3985 | -
UDPKAAT: UDP-4''-ketopentose:UDP-4-amino-4-deoxy-L-arabinose aminotransferase | L-Glutamate + UDP-4-keto-pyranose ⇌ 2-Oxoglutarate + Uridine 5''-diphospho-{beta}-4-deoxy-4-amino-L-arabinose | cytoplasm | 2.6.1.87 | fig|222.277.peg.4177 | -

Genes: fig|222.277.peg.5611, fig|222.277.peg.1463, fig|222.277.peg.188, fig|222.277.peg.4216, fig|222.277.peg.4215, fig|222.277.peg.3082, fig|222.277.peg.2503, fig|222.277.peg.3508, fig|222.277.peg.2504, fig|222.277.peg.278, fig|222.277.peg.4330, fig|222.277.peg.3150, fig|222.277.peg.3138, fig|222.277.peg.2143, fig|222.277.peg.2134, fig|222.277.peg.2141, fig|222.277.peg.4233, fig|222.277.peg.3230, fig|222.277.peg.4327, fig|222.277.peg.2411, fig|222.277.peg.4182, fig|222.277.peg.4314, fig|222.277.peg.4183, fig|222.277.peg.191, fig|222.277.peg.3985, fig|222.277.peg.1978, fig|222.277.peg.1464, fig|222.277.peg.1466, fig|222.277.peg.5478, fig|222.277.peg.4177